Organism: Bos taurus
Category: Metabolic
Propagated by homology from PW038530

Summary
A triglyceride (TG, triacylglycerol, TAG, or triacylglyceride) is an ester derived from glycerol and three fatty acids. Triglycerides are the main constituents of body fat in humans and other animals, as well as vegetable fat. They are also present in the blood to enable the bidirectional transference of adipose fat and blood glucose from the liver, and are a major component of human skin oils (Wikipedia). De novo biosynthesis of triglycerides is also known as the phosphatidic acid pathway, and it is mainly associated with the liver and adipose tissue. All membrane-localized enzymes are coloured dark green in the image. First, dihydroxyacetone phosphate (or glycerone phosphate) from glycolysis is used by the cytosolic enzyme glycerol-3-phosphate dehydrogenase [NAD(+)] to synthesize sn-glycerol 3-phosphate. Second, the mitochondrial outer membrane enzyme glycerol-3-phosphate acyltransferase esterifies an acyl-group to the sn-1 position of sn-glycerol 3-phosphate to form 1-acyl-sn-glycerol 3-phosphate (lysophosphatidic acid or LPA). The next three steps are localized to the endoplasmic reticulum membrane. The enzyme 1-acyl-sn-glycerol-3-phosphate acyltransferase converts LPA into phosphatidic acid (1,2-diacyl-sn-glycerol 3-phosphate) by esterifying an acyl-group to the sn-2 position of the glycerol backbone. Next, magnesium-dependent phosphatidate phosphatase catalyzes the conversion of phosphatidic acid into diacylglycerol. Last, the enzyme diacylglycerol O-acyltransferase synthesizes triacylglycerol from diacylglycerol and a fatty acyl-CoA.

Reactions and transport
1. NADH + Dihydroxyacetone phosphate + Hydrogen Ion => NAD + Glycerol 3-phosphate; catalysed by Glycerol-3-phosphate dehydrogenase [NAD(+)], cytoplasmic (GPD1)
2. Octanoyl-CoA + Glycerol 3-phosphate => Coenzyme A + LPA(8:0/0:0); catalysed by Dihydroxyacetone phosphate acyltransferase (GNPAT)
3. Transport: LPA(8:0/0:0) [Mitochondrial Outer Membrane] => LPA(8:0/0:0) [Endoplasmic Reticulum Membrane]
4. LPA(8:0/0:0) + Isopentadecanoyl-CoA => Coenzyme A + PA(8:0/i-15:0); catalysed by 1-acyl-sn-glycerol-3-phosphate acyltransferase alpha (AGPAT1)
5. Water + PA(8:0/i-15:0) => DG(8:0/i-15:0/0:0) + Phosphate; catalysed by Lipin 1 (LPIN1)
6. DG(8:0/i-15:0/0:0) + Isooctadecanoyl-CoA => Coenzyme A + TG(8:0/i-15:0/i-18:0); catalysed by Diacylglycerol O-acyltransferase 1 (DGAT1)

Linked pathways
Glycolysis via Dihydroxyacetone phosphate

Proteins
Glycerol-3-phosphate dehydrogenase [NAD(+)], cytoplasmic (GPD1, Q5EA88); Dihydroxyacetone phosphate acyltransferase (GNPAT, A4IF87); Lipin 1 (LPIN1, E1BPE8); Diacylglycerol O-acyltransferase 1 (DGAT1, Q8MK44); 1-acyl-sn-glycerol-3-phosphate acyltransferase alpha (AGPAT1, Q95JH2)

Metabolites
Coenzyme A; DG(8:0/i-15:0/0:0); Dihydroxyacetone phosphate; Glycerol 3-phosphate; Hydrogen Ion; Isooctadecanoyl-CoA; Isopentadecanoyl-CoA; LPA(8:0/0:0); NAD; NADH; Octanoyl-CoA; PA(8:0/i-15:0); Phosphate; TG(8:0/i-15:0/i-18:0); Water

References
PMID 8944226

Pathway: De Novo Triacylglycerol Biosynthesis TG(8:0/i-15:0/i-18:0) (SMP0110325, PW111368)